# Cardiolipin Biosynthesis CL(16:1(9Z)/16:1(9Z)/22:5(4Z,7Z,10Z,13Z,16Z)/22:5(7Z,10Z,13Z,16Z,19Z)) (SMP0069030, PW070043)

Organism: Mus musculus
Category: Metabolic

## Reactions and transport
1. NADH + Dihydroxyacetone phosphate + Hydrogen Ion => NAD + Glycerol 3-phosphate; catalysed by Glycerol-3-phosphate dehydrogenase [NAD(+)], cytoplasmic (Gpd1)
2. Palmitoleyl-CoA + Glycerol 3-phosphate => Coenzyme A + LPA(16:1(9Z)/0:0); catalysed by Glycerol-3-phosphate acyltransferase 1, mitochondrial (Gpam)
3. LPA(16:1(9Z)/0:0) + Palmitoleyl-CoA => Coenzyme A + PA(16:1(9Z)/16:1(9Z)); catalysed by 1-acyl-sn-glycerol-3-phosphate acyltransferase epsilon (Agpat5)
4. Transport: PA(16:1(9Z)/16:1(9Z)) [Mitochondrial Outer Membrane] => PA(16:1(9Z)/16:1(9Z)) [Mitochondrial Inner Membrane]
5. Cytidine triphosphate + PA(16:1(9Z)/16:1(9Z)) => CDP-DG(16:1(9Z)/16:1(9Z)) + Pyrophosphate; catalysed by Phosphatidate cytidylyltransferase 2 (Cds2); EC 2.7.7.41
6. CDP-DG(16:1(9Z)/16:1(9Z)) + Glycerol 3-phosphate => Cytidine monophosphate + PGP(16:1(9Z)/16:1(9Z)); catalysed by CDP-diacylglycerol--glycerol-3-phosphate 3-phosphatidyltransferase, mitochondrial (Pgs1); EC 2.7.8.5
7. PGP(16:1(9Z)/16:1(9Z)) + Water => PG(16:1(9Z)/16:1(9Z)) + Phosphate; catalysed by Phosphatidylglycerophosphatase and protein-tyrosine phosphatase 1 (Ptpmt1)
8. PG(16:1(9Z)/16:1(9Z)) + CDP-DG(22:5(4Z,7Z,10Z,13Z,16Z)/22:5(7Z,10Z,13Z,16Z,19Z)) => Cytidine monophosphate + CL(16:1(9Z)/16:1(9Z)/22:5(4Z,7Z,10Z,13Z,16Z)/22:5(7Z,10Z,13Z,16Z,19Z)); catalysed by Cardiolipin synthase (CMP-forming) (Crls1)

## Linked pathways
Glycolysis via Dihydroxyacetone phosphate

## Proteins
Glycerol-3-phosphate acyltransferase 1, mitochondrial (Gpam, Q61586); Phosphatidylglycerophosphatase and protein-tyrosine phosphatase 1 (Ptpmt1, Q66GT5); CDP-diacylglycerol--glycerol-3-phosphate 3-phosphatidyltransferase, mitochondrial (Pgs1, Q8BHF7); Phosphatidate cytidylyltransferase 2 (Cds2, Q99L43); 1-acyl-sn-glycerol-3-phosphate acyltransferase epsilon (Agpat5, Q9D1E8); Cardiolipin synthase (CMP-forming) (Crls1, Q80ZM8); Glycerol-3-phosphate dehydrogenase [NAD(+)], cytoplasmic (Gpd1, P13707)

## Metabolites
CDP-DG(16:1(9Z)/16:1(9Z)); CDP-DG(22:5(4Z,7Z,10Z,13Z,16Z)/22:5(7Z,10Z,13Z,16Z,19Z)); CL(16:1(9Z)/16:1(9Z)/22:5(4Z,7Z,10Z,13Z,16Z)/22:5(7Z,10Z,13Z,16Z,19Z)); Coenzyme A; Cytidine monophosphate; Cytidine triphosphate; Dihydroxyacetone phosphate; Glycerol 3-phosphate; Hydrogen Ion; LPA(16:1(9Z)/0:0); NAD; NADH; PA(16:1(9Z)/16:1(9Z)); PG(16:1(9Z)/16:1(9Z)); PGP(16:1(9Z)/16:1(9Z)); Palmitoleyl-CoA; Phosphate; Pyrophosphate; Water

## Description
Cardiolipin (CL) is an important component of the inner mitochondrial membrane where it constitutes about 20% of the total lipid composition. It is essential for the optimal function of numerous enzymes that are involved in mitochondrial energy metabolism (Wikipedia). Cardiolipin biosynthesis occurs mainly in the mitochondria, but there also exists an alternative synthesis route for CDP-diacylglycerol that takes place in the endoplasmic reticulum. This second route may supplement this pathway. All membrane-localized enzymes are coloured dark green in the image. First, dihydroxyacetone phosphate (or glycerone phosphate) from glycolysis is used by the cytosolic enzyme glycerol-3-phosphate dehydrogenase [NAD(+)] to synthesize sn-glycerol 3-phosphate. Second, the mitochondrial outer membrane enzyme glycerol-3-phosphate acyltransferase esterifies an acyl-group to the sn-1 position of sn-glycerol 3-phosphate to form 1-acyl-sn-glycerol 3-phosphate (lysophosphatidic acid or LPA). Third, the enzyme 1-acyl-sn-glycerol-3-phosphate acyltransferase converts LPA into phosphatidic acid (PA or 1,2-diacyl-sn-glycerol 3-phosphate) by esterifying an acyl-group to the sn-2 position of the glycerol backbone. PA is then transferred to the inner mitochondrial membrane to continue cardiolipin synthesis. Fourth, magnesium-dependent phosphatidate cytidylyltransferase catalyzes the conversion of PA into CDP-diacylglycerol. Fifth, CDP-diacylglycerol--glycerol-3-phosphate 3-phosphatidyltransferase synthesizes phosphatidylglycerophosphate (PGP). Sixth, phosphatidylglycerophosphatase and protein-tyrosine phosphatase dephosphorylates PGP to form phosphatidylglycerol (PG). Last, cardiolipin synthase catalyzes the synthesis of cardiolipin by transferring a phosphatidyl group from a second CDP-diacylglycerol to PG. It requires a divalent metal cation cofactor.